One subsystem of agita_genomic (mishakula-group/Dechloromonas_agitata_GSM), a genome-scale metabolic model of an organism or community that the file does not name: 5 reactions and 4 genes.

1. D-glycero-beta-D-manno-heptose-7-phosphate aldose-ketose-isomerase, EC 5.3.1.28
   Sedoheptulose7-phosphate-c0 <=> D-Glycero-D-manno-heptose7-phosphate-c0  (cytosol)
   Genes: NZ_KI912532_1_374972_375508
   MetaNetX MNXR104235

2. ATP:D-glycero-beta-D-manno-heptose 7-phosphate 1-phosphotransferase, EC 2.7.1.167
   ATP-c0 + D-Glycero-D-manno-heptose7-phosphate-c0 => H+-c0 + ADP-c0 + D-Glycero-D-manno-heptose1-7-bisphosphate  (cytosol)
   Genes: NZ_KI912532_1_3302154_3301252
   MetaNetX MNXR109732

3. D-glycero-beta-D-manno-heptose 1,7-bisphosphate 7-phosphohydrolase, EC 3.1.3.82
   H2O-c0 + D-Glycero-D-manno-heptose1-7-bisphosphate => Phosphate-c0 + D-Glycero-D-manno-heptose1-phosphate-c0  (cytosol)
   Genes: NZ_KI912532_1_1652555_1652022
   KEGG R05647; MetaNetX MNXR109733

4. ATP:D-glycero-beta-D-manno-heptose 1-phosphate adenylyltransferase, EC 2.7.7.70
   ATP-c0 + D-Glycero-D-manno-heptose1-phosphate-c0 <=> PPi-c0 + ADP-D-glycero-D-manno-heptose-c0  (cytosol)
   KEGG R05644; MetaNetX MNXR100378

5. ADP-D-glycero-D-manno-heptose 6-epimerase, EC 5.1.3.20
   ADP-D-glycero-D-manno-heptose-c0 <=> ADP-L-glycero-D-manno-heptose-c0  (cytosol)
   Genes: NZ_KI912532_1_3301217_3300243
   KEGG R05176; MetaNetX MNXR95551

Subsystem: ADP-L-glycero-beta-D-manno-heptose biosynthesis